MetaCyc:ornithine-citrulline shuttle in Arabidopsis thaliana
Subsystem of Model Exported from COBRA Toolbox (emilpaulitz/PCM), a genome-scale metabolic model of Arabidopsis thaliana. It holds 3 reactions and 8 genes.

reaction | equation | compartment | EC | gene rule | PMID
R01398: Carbamoyl-phosphate:L-ornithine carbamoyltransferase | L-Ornithine + Carbamoyl phosphate ⇌ Orthophosphate + L-Citrulline | chloroplast | 2.1.3.3 | - | -
CBPS_h: CBP synthase | H2O, water + 2 Adenosine 5-triphosphate + Glutamine + Bicarbonate → 2 Adenosine 5-diphosphate + Orthophosphate + Glutamate + 2 H+, proton + Carbamoyl phosphate | chloroplast | 6.3.5.5 | lcl_NC_039365.1_prot_XP_026409261.1_682 and CARA | -
GlnS_h: Gln synthetase | Adenosine 5-triphosphate + Ammonia + Glutamate → Adenosine 5-diphosphate + Orthophosphate + Glutamine + H+, proton | chloroplast | 6.3.1.2 | LOC113317948 or LOC113350154 or lcl_NC_039361.1_prot_XP_026380602.1_1656 or lcl_NC_039362.1_prot_XP_026387337.1_2963 or lcl_NC_039364.1_prot_XP_026404365.1_5712 or lcl_NC_039365.1_prot_XP_026408149.1_4269 | -